One subsystem of SRR9222462.asm1 (Gibbons-Lab/2021_microbiome_course_data), a genome-scale metabolic model of an organism or community that the file does not name: 72 reactions and 1 gene.
The model file names no subsystems; reactions are grouped by the subsystem or pathway that their identifiers have in BiGG, VMH, KEGG or MetaCyc, so a group may be only a fragment of its pathway.

reaction | equation | compartment | EC | gene rule | PMID
5-Dehydro-D-gluconate transport via diffusion (extracellular to periplasm) | 5-Dehydro-D-gluconate [extracellular space] ⇌ 5-Dehydro-D-gluconate [periplasm] | several | - | - | -
4-aminobutyrate transport via diffusion (extracellular to periplasm) | 4-Aminobutanoate [extracellular space] ⇌ 4-Aminobutanoate [periplasm] | several | - | - | -
N-Acetyl-D-glucosamine transport via diffusion (extracellular to periplasm) | N-Acetyl-D-glucosamine [extracellular space] ⇌ N-Acetyl-D-glucosamine [periplasm] | several | - | - | -
Adenine transport via diffusion (extracellular to periplasm) | Adenine [extracellular space] ⇌ Adenine [periplasm] | several | - | - | -
L-alanine transport via diffusion (extracellular to periplasm) | L-Alanine [extracellular space] ⇌ L-Alanine [periplasm] | several | - | - | -
GlcNAc-anhMurNAc transport via diffusion (extracellular to periplasm) | N-Acetyl-D-glucosamine(anhydrous)N-Acetylmuramic acid [extracellular space] ⇌ N-Acetyl-D-glucosamine(anhydrous)N-Acetylmuramic acid [periplasm] | several | - | - | -
Arbutin transport via diffusion (extracellular to periplasm) | Arbutin [extracellular space] → Arbutin [periplasm] | several | - | - | -
L-arginine transport via diffusion (extracellular to periplasm) | L-Arginine [extracellular space] ⇌ L-Arginine [periplasm] | several | - | - | -
L-asparagine transport via diffusion (extracellular to periplasm) | L-Asparagine [extracellular space] ⇌ L-Asparagine [periplasm] | several | - | - | -
Cadmium (Cd+2) transport via diffusion (extracellular to periplasm) | Cadmium [extracellular space] ⇌ Cadmium [periplasm] | several | - | - | -
Chitobiose transport via diffusion (extracellular to periplasm) | N,N'-diacetylchitobiose [extracellular space] ⇌ N,N'-diacetylchitobiose [periplasm] | several | - | - | -
Cellobiose transport transport via diffusion extracellular to periplasm | Cellobiose [extracellular space] ⇌ Cellobiose [periplasm] | several | - | - | -
Chloride (Cl-1) transport via diffusion (extracellular to periplasm) | Chloride [extracellular space] ⇌ Chloride [periplasm] | several | - | - | -
Chloramphenicol transport via diffusion (extracellular to periplasm) | Chloramphenicol [extracellular space] ⇌ Chloramphenicol [periplasm] | several | - | - | -
CO2 transport via diffusion (extracellular to periplasm) | CO2 [extracellular space] ⇌ CO2 [periplasm] | several | - | none (spontaneous) | -
L-carnitine transport via diffusion (extracellular to periplasm) | L-Carnitine [extracellular space] ⇌ L-Carnitine [periplasm] | several | - | - | -
D-cysteine transport via diffusion (extracellular to periplasm) | D-Cysteine [extracellular space] ⇌ D-Cysteine [periplasm] | several | - | - | -
D-xylonate transport via diffusion (extracellular) | D-Xylonate [extracellular space] ⇌ D-Xylonate [periplasm] | several | - | - | -
Iron (II) transport via diffusion (extracellular to periplasm) | Fe2+ [extracellular space] ⇌ Fe2+ [periplasm] | several | - | k141_106_83 | -
Fructoselysine transporter via diffusion (extracellular) | Fructoselysine [extracellular space] ⇌ Fructoselysine [periplasm] | several | - | - | -
Glycero-3-phosphocholine transport via diffusion (extracellular to periplasm) | Sn-Glycero-3-phosphocholine [extracellular space] ⇌ Sn-Glycero-3-phosphocholine [periplasm] | several | - | - | -
Glycero-3-phosphoethanolamine transport via diffusion (extracellular to periplasm) | Sn-Glycero-3-phosphoethanolamine [extracellular space] ⇌ Sn-Glycero-3-phosphoethanolamine [periplasm] | several | - | - | -
Glycero-3-phospho-1-inositol transport via diffusion (extracellular to periplasm) | Sn-Glycero-3-phospho-1-inositol [extracellular space] ⇌ Sn-Glycero-3-phospho-1-inositol [periplasm] | several | - | - | -
Glycerophosphserine transport via diffusion (extracellular to periplasm) | Glycerophosphoserine [extracellular space] ⇌ Glycerophosphoserine [periplasm] | several | - | - | -
D-galacturonate transport via diffusion (extracellular to periplasm) | D-Galacturonate [extracellular space] ⇌ D-Galacturonate [periplasm] | several | - | - | -
D-gluconate transport via diffusion (extracellular to periplasm) | D-Gluconate [extracellular space] ⇌ D-Gluconate [periplasm] | several | - | - | -
D-glucuronat transport via diffusion (extracellular to periplasm) | D-Glucuronate [extracellular space] ⇌ D-Glucuronate [periplasm] | several | - | - | -
L-glutamine transport via diffusion (extracellular to periplasm) | L-Glutamine [extracellular space] ⇌ L-Glutamine [periplasm] | several | - | - | -
L-glutamate transport via diffusion (extracellular to periplasm) | L-Glutamate [extracellular space] ⇌ L-Glutamate [periplasm] | several | - | - | -
Glycine transport via diffusion (extracellular to periplasm) | Glycine [extracellular space] ⇌ Glycine [periplasm] | several | - | - | -
H2O transport via diffusion (extracellular to periplasm) | H2O [extracellular space] ⇌ H2O [periplasm] | several | - | none (spontaneous) | -
L-histidine transport via diffusion (extracellular to periplasm) | L-Histidine [extracellular space] ⇌ L-Histidine [periplasm] | several | - | - | -
Hexanoate transport via diffusion (extracellular to periplasm) | Hexanoate (n-C6:0) [extracellular space] ⇌ Hexanoate (n-C6:0) [periplasm] | several | - | - | -
Hypoxanthine transport via diffusion (extracellular to periplasm) | Hypoxanthine [extracellular space] ⇌ Hypoxanthine [periplasm] | several | - | - | -
L-idonate transport via diffusion (extracellular to periplasm) | L-Idonate [extracellular space] ⇌ L-Idonate [periplasm] | several | - | - | -
L-isoleucine transport via diffusion (extracellular to periplasm) | L-Isoleucine [extracellular space] ⇌ L-Isoleucine [periplasm] | several | - | - | -
Indole transport via diffusion (extracellular to periplasm) | Indole [extracellular space] ⇌ Indole [periplasm] | several | - | - | -
L-alanyl-L-glutamate transport via diffusion (extracellular to periplasm) | L-alanine-L-glutamate [extracellular space] ⇌ L-alanine-L-glutamate [periplasm] | several | - | - | -
Lactose transport via diffusion (extracellular to periplasm) | Lactose [extracellular space] ⇌ Lactose [periplasm] | several | - | - | -
L-leucine transport via diffusion (extracellular to periplasm) | L-Leucine [extracellular space] ⇌ L-Leucine [periplasm] | several | - | - | -
L-lysine transport via diffusion (extracellular to periplasm) | L-Lysine [extracellular space] ⇌ L-Lysine [periplasm] | several | - | - | -
D-mannose transport via diffusion (extracellular to periplasm) | D-Mannose [extracellular space] ⇌ D-Mannose [periplasm] | several | - | - | -
Methanol transport via diffusion (extracellular to periplasm) | Methanol [extracellular space] ⇌ Methanol [periplasm] | several | - | none (spontaneous) | -
D-methionine transport via diffusion (extracellular to periplasm) | D-Methionine [extracellular space] ⇌ D-Methionine [periplasm] | several | - | - | -
L-methionine transport via diffusion (extracellular to periplasm) | L-Methionine [extracellular space] ⇌ L-Methionine [periplasm] | several | - | - | -
Magnesium (Mg+2) transport via diffusion (extracellular to periplasm) | Magnesium [extracellular space] ⇌ Magnesium [periplasm] | several | - | - | -
Mannitol transport via diffusion (extracellular to periplasm) | D-Mannitol [extracellular space] ⇌ D-Mannitol [periplasm] | several | - | - | -
Ammonia transport via diffusion (extracellular to periplasm) | Ammonium [extracellular space] ⇌ Ammonium [periplasm] | several | - | none (spontaneous) | -
Nickel transport via diffusion (extracellular to periplasm) | Nickel [extracellular space] ⇌ Nickel [periplasm] | several | - | - | -
Nitrite transport via diffusion (extracellular to periplasm) | Nitrite [extracellular space] ⇌ Nitrite [periplasm] | several | - | - | -
Nitrate transport via diffusion (extracellular to periplasm) | Nitrate [extracellular space] ⇌ Nitrate [periplasm] | several | - | - | -
Oxygen transport via diffusion (extracellular to periplasm) | O2 [extracellular space] ⇌ O2 [periplasm] | several | - | none (spontaneous) | -
Ornithine transport via diffusion (extracellular to periplasm) | Ornithine [extracellular space] ⇌ Ornithine [periplasm] | several | - | - | -
Phenethylacetaldehyde transport via diffusion (extracellular to periplasm) | Phenylacetaldehyde [extracellular space] ⇌ Phenylacetaldehyde [periplasm] | several | - | - | -
Phenethylamine transport via diffusion (extracellular to periplasm) | Phenethylamine [extracellular space] ⇌ Phenethylamine [periplasm] | several | - | - | -
L-proline transport via diffusion (extracellular to periplasm) | L-Proline [extracellular space] ⇌ L-Proline [periplasm] | several | - | - | -
Putrescine transport via diffusion (extracellular to periplasm) | Putrescine [extracellular space] ⇌ Putrescine [periplasm] | several | - | - | -
Raffinose transport transport via diffusion extracellular to periplasm | Raffinose [extracellular space] ⇌ Raffinose [periplasm] | several | - | - | -
Ribose transport via diffusion (extracellular to periplasm) | D-Ribose [extracellular space] ⇌ D-Ribose [periplasm] | several | - | - | -
Selenate transport via diffusion (extracellular to periplasm) | Selenate [extracellular space] ⇌ Selenate [periplasm] | several | - | - | -
L-serine transport via diffusion (extracellular to periplasm) | L-Serine [extracellular space] ⇌ L-Serine [periplasm] | several | - | - | -
Selenite transport via diffusion (extracellular to periplasm) | Selenite [extracellular space] ⇌ Selenite [periplasm] | several | - | - | -
Sulfite transport via diffusion (extracellular to periplasm) | Sulfite [extracellular space] ⇌ Sulfite [periplasm] | several | - | - | -
Sulfate transport via diffusion (extracellular to periplasm) | Sulfate [extracellular space] ⇌ Sulfate [periplasm] | several | - | - | -
Sucrose transport transport via diffusion (extracellular to periplasm) | Sucrose [extracellular space] ⇌ Sucrose [periplasm] | several | - | - | -
Tetrathionate transport via diffusion extracellular to periplasm | Tetrathionate [extracellular space] ⇌ Tetrathionate [periplasm] | several | - | - | -
L-threonine transport via diffusion (extracellular to periplasm) | L-Threonine [extracellular space] ⇌ L-Threonine [periplasm] | several | - | - | -
Trehalose transport via diffusion (extracellular to periplasm) | Trehalose [extracellular space] ⇌ Trehalose [periplasm] | several | - | - | -
Tetracycline transport via diffusion (extracellular to periplasm) | Tetracycline [extracellular space] ⇌ Tetracycline [periplasm] | several | - | - | -
Uracil transport via diffusion (extracellular to periplasm) | Uracil [extracellular space] ⇌ Uracil [periplasm] | several | - | - | -
L-valine transport via diffusion (extracellular to periplasm) | L-Valine [extracellular space] ⇌ L-Valine [periplasm] | several | - | - | -
D-xylose transport via diffusion (extracellular to periplasm) | D-Xylose [extracellular space] ⇌ D-Xylose [periplasm] | several | - | - | -

Subsystem: Transport, Outer Membrane Porin